790_or_mb1_mdr_rdr_dp_mb2_lib_bz_fix (JorgeAEP/JorgeEspejel_MasterThesis): genome-scale metabolic model of an organism or community that the file does not name
File 790_or_mb1_mdr_rdr_dp_mb2_lib_bz_fix.xml in the GitHub repository JorgeAEP/JorgeEspejel_MasterThesis.

The model has 2671 reactions, 1715 metabolites and 1660 genes. Metabolites by compartment: cytosol 1073, periplasm 332, extracellular space 310.
The model file names no subsystems; reactions are grouped by the subsystem or pathway that their identifiers have in BiGG, VMH, KEGG or MetaCyc, so a group may be only a fragment of its pathway.

Subsystems (reactions, genes):
- Exchange and demand reactions: 313, 0
- Transport, Inner Membrane: 255, 284
- Fatty Acid Metabolism: 154, 19
- Transport, Outer Membrane Porin: 126, 14
- Alternate Carbon Metabolism: 111, 151
- Cofactor and Prosthetic Group Biosynthesis: 111, 130
- Transport: 103, 115
- Glycerophospholipid metabolism: 100, 29
- PHAs Metabolism: 96, 8
- Nucleotide Salvage Pathway: 93, 102
- Transport, Outer Membrane: 87, 28
- Inorganic Ion Transport and Metabolism: 64, 96
- Membrane Lipid Metabolism: 55, 38
- Cell Envelope Biosynthesis: 52, 51
- Arginine and proline metabolism: 46, 61
- Murein Recycling: 36, 37
- Transport, ABC system: 34, 60
- Transport, extracellular: 32, 18
- Alginate biosynthesis: 31, 11
- Cholesterol degradation: 29, 19
- Oxidative Phosphorylation: 29, 78
- Reactions with no subsystem: 26, 23
- Valine, leucine, and isoleucine metabolism: 24, 26
- Purine and Pyrimidine Biosynthesis: 24, 31
- Alternate Carbon and Nitrogen source, Amines and Polyamines Metabolism: 21, 34
- Alternate Carbon and Nitrogen source, Dipeptide Metabolism: 19, 4
- Tyrosine, Tryptophan, and Phenylalanine Metabolism: 19, 27
- Nitrogen metabolism: 18, 19
- Methionine Metabolism: 18, 23
- Transport, solvent extrusion: 17, 13
- Threonine and Lysine Metabolism: 17, 26
- Iron uptake and metabolism: 16, 21
- Glycolysis / Gluconeogenesis: 16, 21
- Lysine metabolism: 15, 17
- Histidine metabolism: 15, 18
- Murein Biosynthesis: 15, 14
- Cysteine Metabolism: 14, 32
- Aromatic Compounds Degradation, B Ketoadipate pathway: 13, 23
- Pyruvate metabolism: 13, 18
- Citric Acid Cycle: 12, 16
- Pentose phosphate pathway: 12, 12
- Folate Metabolism: 12, 24
- Butanoate metabolism: 11, 22
- Valine, leucine and isoleucine degradation: 11, 22
- Xenobiotic tolerance: 11, 6
- Lipopolysaccharide Biosynthesis / Recycling: 11, 5
- Glycine and Serine Metabolism: 10, 25
- Lipids: 10, 8
- ATP-driven transport: 10, 9
- Alanine and Aspartate Metabolism: 9, 17
- Alternate Carbon and Nitrogen source, D Amino acids Metabolism: 8, 4
- Starch and sucrose metabolism: 8, 5
- Fatty Acid Degradation: 7, 8
- Aromatic Compound degradation: 7, 3
- Fatty acid activation: 7, 4
- Phosphate and sulfur: 7, 1
- Anaplerotic Reactions: 7, 10
- Lipid Metabolism: 6, 2
- Alternate Carbon and Nitrogen source, Nucleotide Metabolism: 6, 5
- Glycine, serine and threonine metabolism: 6, 7
- Carbohydrates and related molecules: 6, 2
- Sulfur metabolism: 6, 8
- Phenylalanine, tyrosine and tryptophan biosynthesis: 6, 6
- Heavy Metal Tolerance: 6, 5
- Nucleotide Metabolism: 6, 4
- Metabolite Repair: 6, 1
- Methylglyoxal Metabolism: 5, 18
- Redox Metabolism: 5, 7
- Glutamate metabolism: 5, 7
- Tyrosine metabolism: 4, 7
- Purine metabolism: 4, 4
- Tryptophan metabolism: 4, 7
- Pyrimidine catabolism: 4, 3
- Alternate Carbon, Ascorbate and Aldarate Metabolism: 4, 4
- Glyoxylate Metabolism: 4, 6
- Glyoxylate and dicarboxylate metabolism: 4, 9
- Amino acids and related molecules: 4, 2
- Glycolysis: 3, 3
- Propanoate metabolism: 3, 5
- Amino Acid Metabolism: 3, 2
- TCA cycle: 3, 8
- Energy Metabolism: 3, 3
- Inorganic polyphosphates metabolism: 3, 2
- Fatty acid synthesis: 3, 2
- Phenylalanine metabolism: 3, 4
- Cofactor and Prosthetic Group Metabolism: 3, 8
- Central Metabolism: 2, 4
- Fructose and mannose metabolism: 2, 3
- Vitamins & Cofactor Biosynthesis: 2, 1
- Selenoamino acid metabolism: 2, 3
- Phosphonate and phosphinate metabolism: 2, 2
- Glycerolipid metabolism: 2, 8
- 1 2 Propanediol Catabolism: 2, 2
- beta-Alanine metabolism: 2, 3
- Cell Envelope Biosynthesis, Cellulose Metabolism: 2, 2
- Pyrimidine metabolism: 2, 3
- ROS Detoxification: 2, 4
- Other Amino Acid Metabolism: 2, 5
- Oxidoreduction of electron transfer metabolites: 2, 2
- Sulfite metabolism: 2, 3
- Secondary transporters: 2, 1
- Fatty acid biosynthesis: 2, 1
- Folate biosynthesis: 2, 2
- Phenylacetyl-CoA pathway: 2, 3
- Membrane bioenergetics: 2, 3
- Terpenoid backbone biosynthesis: 2, 9
- Channel-type facilitator: 2, 3
- Nucleotides: 2, 5
- Biomass and maintenance functions: 2, 2
- Phosphonate and phosphate metabolism: 2, 0
- Gluconeogenesis: 2, 2
- Benzoate degradation: 1, 2
- Urea cycle and metabolism of amino groups: 1, 3
- Alternate Carbon and Nitrogen source, Hydroxy proline metabolism: 1, 1
- PHB byosynthesis: 1, 1
- Riboflavin metabolism: 1, 2
- Alternate Carbon, Butanediol Metabolism: 1, 2
- Nucleotides and nucleic acids: 1, 0
- Vitamins and Cofactor Biosynthesis: 1, 2
- Coenzymes and prosthetic groups: 1, 1
- Ubiquinone Biosynthesis: 1, 1
- Cofactor and Prosthetic Group Biosynthesis, Pantothenate and CoA Biosynthesis: 1, 1
- arsenate detoxification II: 1, 1
- Lysine degradation: 1, 1
- Carbon metabolism: 1, 3
- Alternate Carbon and Nitrogen source, Ectoine Metabolism: 1, 2
- Pyrimidine metabolism (De novo): 1, 1
- NAD Metabolism: 1, 2
- Methionine Salvage: 1, 1
- Formaldehyde Metabolism: 1, 1
- Methane metabolism: 1, 11
- PEP-dependent transporter: 1, 0
- Vitamin B12 and protoheme metabolism: 1, 0
- Putative Transporters: 1, 1
- Amino acid metabolism: Alanine, Aspartate and Glutamate metabolism: 1, 1
- Glutathione metabolism: 1, 5
- Aromatic Compounds Degradation, Toluene Pathway: 1, 1
- Stickland Reaction: 1, 1
- Fatty acid elongation: 1, 2
- Alternate Carbon: 1, 1
- Cofactor and Prosthetic Group Biosynthesis, Terpenoid backbone biosynthesis: 1, 1
- Inositol phosphate metabolism: 1, 0
- Inositol Metabolism: 1, 1
- Nicotinate and nicotinamide metabolism: 1, 0
- Other: 1, 0
- NO3 transport: 1, 1
- ORN transport: 1, 1
- Photorespiration/Glyoxylate Degredation: 1, 1
- Aromatic Acid Breakdown: 1, 1
- aminophosphonate metabolism: 1, 1
- Vitamin B6 metabolism: 1, 1
- Aromatic Compounds Degradation, Phenylacetyl CoA Catabolom: 1, 3
- Aromatic Compounds Degradation, Homogentisate pathway: 1, 2
- Calvin cycle/Pentose phosphate pathway: 1, 0
- Purine metabolism (De novo): 1, 1
- Aminosugar metabolism: 1, 1
- UREA CYCLE: 1, 8

Biomass reaction Biomass reaction: 0.000223 10-Formyltetrahydrofolate [cytosol] + 0.513689 L-Alanine [cytosol] + 0.000223 S-Adenosyl-L-methionine [cytosol] + 0.295792 L-Arginine [cytosol] + 0.241055 L-Asparagine [cytosol] + 0.241055 L-Aspartate [cytosol] + 54.1248 ATP [cytosol] + 0.005205 Calcium [cytosol] + 0.005205 Chloride [cytosol] + 0.000576 Coenzyme A [cytosol] + 0.0001 Co2+ [cytosol] + 0.133508 CTP [cytosol] + 0.000709 Copper [cytosol] + 0.09158 L-Cysteine [cytosol] + 0.026166 DATP [cytosol] + 0.027017 DCTP [cytosol] + 0.027017 DGTP [cytosol] + 0.026166 DTTP [cytosol] + 0.000223 Flavin adenine dinucleotide oxidized [cytosol] + 0.006715 Fe2+ [cytosol] + 0.007808 Iron (Fe3+) [cytosol] + 0.26316 L-Glutamine [cytosol] + 0.26316 L-Glutamate [cytosol] + 0.612638 Glycine [cytosol] + 0.215096 GTP [cytosol] + 48.6015 H2O [cytosol] + 0.094738 L-Histidine [cytosol] + 0.290529 L-Isoleucine [cytosol] + 0.195193 Potassium [cytosol] + 0.019456 KDO(2)-lipid IV(A) [periplasm] + 0.450531 L-Leucine [cytosol] + 0.343161 L-Lysine [cytosol] + 0.153686 L-Methionine [cytosol] + 0.008675 Magnesium [cytosol] + 0.000223 5,10-Methylenetetrahydrofolate [cytosol] + 0.000691 Manganese [cytosol] + 0.0001 Menaquinol 8 [cytosol] + 0.013894 Two disacharide linked murein units, pentapeptide crosslinked tetrapeptide (A2pm->D-ala) (middle of chain) [periplasm] + 0.001831 Nicotinamide adenine dinucleotide [cytosol] + 0.000447 Nicotinamide adenine dinucleotide phosphate [cytosol] + 0.017868 Phosphatidylethanolamine (dihexadecanoyl, n-C16:0) [cytosol] + 0.045946 Phosphatidylethanolamine (dihexadecanoyl, n-C16:0) [periplasm] + 0.054154 Phosphatidylethanolamine (dihexadec-9enoyl, n-C16:1) [cytosol] + 0.02106 Phosphatidylethanolamine (dihexadec-9enoyl, n-C16:1) [periplasm] + 0.185265 L-Phenylalanine [cytosol] + 0.000223 Protoheme [cytosol] + 0.221055 L-Proline [cytosol] + 0.000223 Pyridoxal 5'-phosphate [cytosol] + 0.000223 Riboflavin [cytosol] + 0.215792 L-Serine [cytosol] + 0.000223 Siroheme [cytosol] + 0.004338 Sulfate [cytosol] + 0.000223 5,6,7,8-Tetrahydrofolate [cytosol] + 0.000223 Thiamine diphosphate [cytosol] + 0.253687 L-Threonine [cytosol] + 0.056843 L-Tryptophan [cytosol] + 0.137896 L-Tyrosine [cytosol] + 0.144104 UTP [cytosol] + 0.423162 L-Valine [cytosol] + 0.000341 Zinc [cytosol] => 53.95 ADP [cytosol] + 53.95 H+ [cytosol] + 53.9457 Phosphate [cytosol] + 0.773903 Diphosphate [cytosol]